Organism: Klebsiella pneumoniae MGH 78578
Category: Metabolic
Propagated by homology from PW002071

Description:
The salvage of adenine begins with adenine being transporter into the cytosol through a adeP hydrogen symporter. Once in the cytosol adenine is degraded by reacting with a ribose-1-phosphate through an adenosine phosphorylase resulting in the release of a phosphate and adenosine. Adenosine is then deaminated by reacting with water, a hydrogen ion and an adenosine deaminase resulting in the release of an ammonium and a inosine . Inosine can then be phosphorylated through an ATP driven inosine kinase resulting in the release of an ADP, a hydrogen ion and a IMP

Pathway: Adenine and Adenosine Salvage II (PW686831)